Cell Envelope Biosynthesis, Cellulose Metabolism in an organism or community that the file does not name
Subsystem of lane122s000720_shovill (franciscozorrilla/soil_auxo), a genome-scale metabolic model of an organism or community that the file does not name. It holds 3 reactions.
The model file names no subsystems; reactions are grouped by the subsystem or pathway that their identifiers have in BiGG, VMH, KEGG or MetaCyc, so a group may be only a fragment of its pathway.

- H2O [cytosol] + 4 UDPglucose [cytosol] → Cellulose (n=4 repeating units) [periplasm] + 4 H+ [cytosol] + 4 UDP [cytosol]. Cellulose synthase  UDP forming, no gene assigned.
- Cellulose (n=4 repeating units) + H2O → 2 Cellobiose in the periplasm. Endo 1 4 D glucanase cellolose, no gene assigned.
- Cellobiose + H2O → 2 D-Glucose in the periplasm. Beta glucosidase  periplasmic, no gene assigned.